A KEGG organism pathway
Organism: Bacillus cereus ATCC 14579 (Prokaryotes > Bacteria > Bacilli > Bacillus)
Projected from a reference pathway through KEGG orthologs, so not all of it need apply to this organism.

## Reaction sequence 1
Step 1: Pyruvate + Thiamin diphosphate => 2-(alpha-Hydroxyethyl)thiamine diphosphate. Pyruvate + Thiamin diphosphate <=> 2-(alpha-Hydroxyethyl)thiamine diphosphate + CO2 (R00014, EC 1.2.4.1). Catalysed by pyruvate dehydrogenase E1 component subunit alpha: BC3973; pyruvate dehydrogenase E1 component subunit beta: BC3972.
Step 2: 2-(alpha-Hydroxyethyl)thiamine diphosphate + Enzyme N6-(lipoyl)lysine <=> [Dihydrolipoyllysine-residue acetyltransferase] S-acetyldihydrolipoyllysine + Thiamin diphosphate (R03270, EC 1.2.4.1). Catalysed by pyruvate dehydrogenase E1 component subunit alpha: BC3973; pyruvate dehydrogenase E1 component subunit beta: BC3972.
Step 3: [Dihydrolipoyllysine-residue acetyltransferase] S-acetyldihydrolipoyllysine <=> Acetyl-CoA + Enzyme N6-(dihydrolipoyl)lysine. Acetyl-CoA + Enzyme N6-(dihydrolipoyl)lysine <=> CoA + [Dihydrolipoyllysine-residue acetyltransferase] S-acetyldihydrolipoyllysine (R02569, EC 2.3.1.12). Catalysed by pyruvate dehydrogenase E2 component (dihydrolipoyllysine-residue acetyltransferase): BC2777, BC3971.
- Alternative to steps 1-3: Pyruvate => Acetyl-CoA. Pyruvate + CoA + NAD+ <=> Acetyl-CoA + CO2 + NADH + H+ (R00209, EC 1.2.1.104). Catalysed by pyruvate dehydrogenase E1 component subunit alpha: BC3973; pyruvate dehydrogenase E1 component subunit beta: BC3972; dihydrolipoyl dehydrogenase: BC2776, BC3970, BC4160; pyruvate dehydrogenase E2 component (dihydrolipoyllysine-residue acetyltransferase): BC2777, BC3971. Alternatively: 2 Reduced ferredoxin + Acetyl-CoA + CO2 + 2 H+ <=> 2 Oxidized ferredoxin + Pyruvate + CoA (R01196, EC 1.2.7.11). Catalysed by 2-oxoglutarate/2-oxoacid ferredoxin oxidoreductase subunit alpha: BC3774; 2-oxoglutarate/2-oxoacid ferredoxin oxidoreductase subunit beta: BC3773.
Step 4: Enzyme N6-(dihydrolipoyl)lysine <=> Enzyme N6-(lipoyl)lysine. Enzyme N6-(dihydrolipoyl)lysine + NAD+ <=> Enzyme N6-(lipoyl)lysine + NADH + H+ (R07618, EC 1.8.1.4). Catalysed by dihydrolipoyl dehydrogenase: BC2776, BC3970, BC4160.

## Reaction sequence 2 (genes listed for only part of it)
Step 1: alpha-D-Glucose => alpha-D-Glucose 6-phosphate. ATP + alpha-D-Glucose <=> ADP + alpha-D-Glucose 6-phosphate (R01786, EC 2.7.1.2). Catalysed by glucokinase: BC4260.
Step 2: alpha-D-Glucose 6-phosphate <=> D-Fructose 6-phosphate (R13199, EC 5.3.1.9). Catalysed by glucose-6-phosphate isomerase: BC4898.
Step 3: D-Fructose 6-phosphate => D-Fructose 1,6-bisphosphate. ATP + D-Fructose 6-phosphate <=> ADP + D-Fructose 1,6-bisphosphate (R00756, EC 2.7.1.11). Catalysed by 6-phosphofructokinase 1: BC4600.
Step 4: D-Fructose 1,6-bisphosphate <=> Glycerone phosphate + D-Glyceraldehyde 3-phosphate (R01068, EC 4.1.2.13). Catalysed by fructose-bisphosphate aldolase, class II: BC5335.
Step 5: Glycerone phosphate <=> D-Glyceraldehyde 3-phosphate. Reaction R01015. No gene is listed for this step.
Step 6: D-Glyceraldehyde 3-phosphate <=> 3-Phospho-D-glyceroyl phosphate. D-Glyceraldehyde 3-phosphate + Orthophosphate + NAD+ <=> 3-Phospho-D-glyceroyl phosphate + NADH + H+ (R01061, EC 1.2.1.12, 1.2.1.59). Catalysed by glyceraldehyde 3-phosphate dehydrogenase (phosphorylating): BC5140; glyceraldehyde-3-phosphate dehydrogenase (NAD(P)+) (phosphorylating): BC4583. Alternatively: D-Glyceraldehyde 3-phosphate + Orthophosphate + NADP+ <=> 3-Phospho-D-glyceroyl phosphate + NADPH + H+ (R01063, EC 1.2.1.59). Catalysed by glyceraldehyde-3-phosphate dehydrogenase (NAD(P)+) (phosphorylating): BC4583.
Step 7: 3-Phospho-D-glyceroyl phosphate <=> 3-Phospho-D-glycerate. Reaction R01512. No gene is listed for this step.
Step 8: 3-Phospho-D-glycerate <=> 2-Phospho-D-glycerate. 2-Phospho-D-glycerate <=> 3-Phospho-D-glycerate (R01518, EC 5.4.2.11, 5.4.2.12). Catalysed by 2,3-bisphosphoglycerate-dependent phosphoglycerate mutase: BC1691, BC2059, BC2435, BC3745, BC4971; 2,3-bisphosphoglycerate-independent phosphoglycerate mutase: BC5136.
Step 9: 2-Phospho-D-glycerate <=> Phosphoenolpyruvate. 2-Phospho-D-glycerate <=> Phosphoenolpyruvate + H2O (R00658, EC 4.2.1.11). Catalysed by enolase 1/2/3: BC5135.
Step 10: Phosphoenolpyruvate => Pyruvate. ATP + Pyruvate <=> ADP + Phosphoenolpyruvate (R00200, EC 2.7.1.40). Catalysed by pyruvate kinase: BC3323, BC4599.

## Reaction sequence 3 (genes listed for only part of it)
Step 1: Oxaloacetate => Phosphoenolpyruvate. ATP + Oxaloacetate <=> ADP + Phosphoenolpyruvate + CO2 (R00341, EC 4.1.1.49). Catalysed by phosphoenolpyruvate carboxykinase (ATP): BC4762.
Step 2: Phosphoenolpyruvate <=> 2-Phospho-D-glycerate. Reaction R00658 (BC5135), as in step 9 of reaction sequence 2.
Step 3: 2-Phospho-D-glycerate <=> 3-Phospho-D-glycerate. Reaction R01518 (BC1691, BC2059, BC2435, BC3745, BC4971, BC5136), as in step 8 of reaction sequence 2.
Step 4: 3-Phospho-D-glycerate <=> 3-Phospho-D-glyceroyl phosphate. Reaction R01512. No gene is listed for this step.
Step 5: 3-Phospho-D-glyceroyl phosphate <=> D-Glyceraldehyde 3-phosphate. Reaction R01061 (BC5140, BC4583), as in step 6 of reaction sequence 2. Alternatively: Reaction R01063 (BC4583), as in step 6 of reaction sequence 2.
Step 6: D-Glyceraldehyde 3-phosphate <=> Glycerone phosphate. Reaction R01015. No gene is listed for this step.
Step 7: Glycerone phosphate + D-Glyceraldehyde 3-phosphate <=> D-Fructose 1,6-bisphosphate. Reaction R01068 (BC5335), as in step 4 of reaction sequence 2.
Step 8: D-Fructose 1,6-bisphosphate => D-Fructose 6-phosphate. D-Fructose 1,6-bisphosphate + H2O <=> D-Fructose 6-phosphate + Orthophosphate (R00762, EC 3.1.3.11). Catalysed by fructose-1,6-bisphosphatase II: BC4962, BC5333.

## Further reactions
- beta-D-Glucose => beta-D-Glucose 6-phosphate. ATP + beta-D-Glucose <=> ADP + beta-D-Glucose 6-phosphate (R01600, EC 2.7.1.2). Catalysed by glucokinase: BC4260.
- alpha-D-Glucose 6-phosphate <=> beta-D-Glucose 6-phosphate (R02739, EC 5.3.1.9). Catalysed by glucose-6-phosphate isomerase: BC4898.
- alpha-D-Glucose 6-phosphate <=> beta-D-Fructose 6-phosphate (R02740, EC 5.3.1.9). Catalysed by glucose-6-phosphate isomerase: BC4898.
- D-Glyceraldehyde 3-phosphate => 3-Phospho-D-glycerate. D-Glyceraldehyde 3-phosphate + NADP+ + H2O <=> 3-Phospho-D-glycerate + NADPH + H+ (R01058, EC 1.2.1.9). Catalysed by glyceraldehyde-3-phosphate dehydrogenase (NADP+): BC0868.
- Acetaldehyde <=> Acetate. Acetaldehyde + NAD+ + H2O <=> Acetate + NADH + H+ (R00710, EC 1.2.1.3). Catalysed by aldehyde dehydrogenase (NAD+): BC1285, BC2832, BC3555.
- (S)-Lactate <=> Pyruvate. (S)-Lactate + NAD+ <=> Pyruvate + NADH + H+ (R00703, EC 1.1.1.27). Catalysed by L-lactate dehydrogenase: BC1924, BC4870, BC4996.
- Ethanol <=> Acetaldehyde. Ethanol + NAD+ <=> Acetaldehyde + NADH + H+ (R00754, EC 1.1.1.1). Catalysed by alcohol dehydrogenase: BC2529; S-(hydroxymethyl)glutathione dehydrogenase / alcohol dehydrogenase: BC3092; acetaldehyde dehydrogenase / alcohol dehydrogenase: BC4365; alcohol dehydrogenase, propanol-preferring: BC2220.
- D-Glucose 1-phosphate <=> alpha-D-Glucose 6-phosphate (R00959, EC 5.4.2.2). Catalysed by phosphoglucomutase: BC4919.
- D-Glucose => alpha-D-Glucose 6-phosphate. Protein N(pi)-phospho-L-histidine + D-Glucose <=> Protein histidine + alpha-D-Glucose 6-phosphate (R02738, EC 2.7.1.199). Catalysed by sugar PTS system EIIA component: BC5320; glucose PTS system EIICBA or EIICB component: BC4050.
- Salicin => Salicin 6-phosphate. Protein N(pi)-phospho-L-histidine + Salicin <=> Protein histidine + Salicin 6-phosphate (R04394, EC 2.7.1.-). Catalysed by sugar PTS system EIIA component: BC5320.
- Salicin 6-phosphate => beta-D-Glucose 6-phosphate. Salicin 6-phosphate + H2O <=> Salicyl alcohol + beta-D-Glucose 6-phosphate (R05134, EC 3.2.1.86). Catalysed by 6-phospho-beta-glucosidase: BC5209; 6-phospho-beta-glucosidase: BC3760.
- Arbutin => Arbutin 6-phosphate. Protein N(pi)-phospho-L-histidine + Arbutin <=> Protein histidine + Arbutin 6-phosphate (R05132, EC 2.7.1.-). Catalysed by sugar PTS system EIIA component: BC5320.
- Arbutin 6-phosphate => beta-D-Glucose 6-phosphate. Arbutin 6-phosphate + H2O <=> Hydroquinone + beta-D-Glucose 6-phosphate (R05133, EC 3.2.1.86). Catalysed by 6-phospho-beta-glucosidase: BC5209; 6-phospho-beta-glucosidase: BC3760.

## Other genes on the map
- BC2489: Acetyl-coenzyme
- BC4645: Acetyl-coenzyme
- BC4659: Acetyl-coenzyme

Name of this pathway: Glycolysis / Gluconeogenesis - Bacillus cereus ATCC 14579
KEGG pathway bce00010
Class: Metabolism > Carbohydrate metabolism

Glycolysis is the process of converting glucose into pyruvate and generating small amounts of ATP (energy) and NADH (reducing power). It is a central pathway that produces important precursor metabolites: six-carbon compounds of glucose-6P and fructose-6P and three-carbon compounds of glycerone-P, glyceraldehyde-3P, glycerate-3P, phosphoenolpyruvate, and pyruvate. Acetyl-CoA, another important precursor metabolite, is produced by oxidative decarboxylation of pyruvate. When the enzyme genes of this pathway are examined in completely sequenced genomes, the reaction steps of three-carbon compounds from glycerone-P to pyruvate form a conserved core module, which is found in almost all organisms and which sometimes contains operon structures in bacterial genomes. Gluconeogenesis is a synthesis pathway of glucose from noncarbohydrate precursors. It is essentially a reversal of glycolysis with minor variations of alternative paths.

## Modules complete in this genome
- Pyruvate oxidation, pyruvate => acetyl-CoA (M00307)
